DL (cumbof/muODE): sedoheptulose bisphosphate bypass
Organism: an organism or community that the file does not name
5 reactions and 4 genes.

1. D-fructose-1,6-bisphosphate D-glyceraldehyde-3-phosphate-lyase (glycerone-phosphate-forming), EC 4.1.2.13
   D-fructose-1,6-bisphosphate ⇌ Glycerone-phosphate + Glyceraldehyde3-phosphate  (cytosol)
   Genes: CP102280_1_2053 or CP102280_1_2339

2. Sedoheptulose 1,7-bisphosphate D-glyceraldehyde-3-phosphate-lyase, EC 4.1.2.13
   Sedoheptulose 1,7-bisphosphate ⇌ Glycerone-phosphate + D-Erythrose4-phosphate  (cytosol)
   Genes: CP102280_1_2053 or CP102280_1_2339

3. D-Fructose 1-phosphate D-glyceraldehyde-3-phosphate-lyase, EC 4.1.2.13
   D-fructose-1-phosphate ⇌ Glycerone-phosphate + D-Glyceraldehyde  (cytosol)
   Genes: CP102280_1_2053 or CP102280_1_2339

4. beta-D-fructose-1,6-bisphosphate D-glyceraldehyde-3-phosphate-lyase (glycerone-phosphate-forming), EC 4.1.2.13
   1,6-di-O-phosphonato-beta-D-fructofuranose ⇌ Glycerone-phosphate + Glyceraldehyde3-phosphate  (cytosol)
   Genes: CP102280_1_2053 or CP102280_1_2339

5. ATP:Sedoheptulose 7-phosphate 1-phosphotransferase, EC 2.7.1.11
   ATP + Sedoheptulose7-phosphate → H+ + ADP + Sedoheptulose 1,7-bisphosphate  (cytosol)
   Genes: CP102280_1_240 or CP102280_1_75